One subsystem of AGORA2 Streptococcus pneumoniae Hungary19A 6, a genome-scale metabolic model of Streptococcus pneumoniae Hungary19A 6, version 2.01: 18 reactions and 2 genes.

- L-alanyl-L-aspartate + H2O <-> L-alanine + L-aspartate in the cytosol. Hydrolysis of L-alanyl-L-aspartate (EC 3.4.11.23), encoded by SPH_RS05700 or SPH_RS01470. MetaNetX MNXR63966.
- L-alanyl-L-glutamine + H2O <-> L-alanine + L-glutamine in the cytosol. Hydrolysis of L-alanyl-L-glutamine (EC 3.4.11.23), encoded by SPH_RS05700 or SPH_RS01470. MetaNetX MNXR63967.
- L-alanyl-L-glutamate + H2O <-> L-alanine + L-glutamate in the cytosol. Hydrolysis of L-alanyl-L-glutamate (EC 3.4.11.23), encoded by SPH_RS05700 or SPH_RS01470. MetaNetX MNXR46338.
- L-alanylglycine + H2O <-> L-alanine + Glycine in the cytosol. Hydrolysis of L-alanylglycine (EC 3.4.11.23), encoded by SPH_RS05700 or SPH_RS01470. MetaNetX MNXR63968.
- L-alanyl-L-histidine + H2O <-> L-alanine + L-histidine in the cytosol. Hydrolysis of L-alanyl-L-histidine (EC 3.4.11.23), encoded by SPH_RS05700 or SPH_RS01470. MetaNetX MNXR63969.
- L-alanyl-L-leucine + H2O <-> L-alanine + L-leucine in the cytosol. Hydrolysis of L-alanyl-L-leucine (EC 3.4.11.23), encoded by SPH_RS05700 or SPH_RS01470. MetaNetX MNXR14387.
- L-alanyl-L-threonine + H2O <-> L-alanine + L-threonine in the cytosol. Hydrolysis of L-alanyl-L-threonine (EC 3.4.11.23), encoded by SPH_RS05700 or SPH_RS01470. MetaNetX MNXR80879.
- H2O + L-methionyl-L-alanine <-> L-alanine + L-methionine in the cytosol. Hydrolysis of L-methionyl-L-alanine (EC 3.4.11.23), encoded by SPH_RS05700 or SPH_RS01470. MetaNetX MNXR80876.
- Glycyl-L-methionine + H2O <-> Glycine + L-methionine in the cytosol. Hydrolysis of Glycyl-L-methionine (EC 3.4.11.23), encoded by SPH_RS05700 or SPH_RS01470. MetaNetX MNXR63965.
- Glycyl-L-asparagine + H2O <-> L-asparagine + Glycine in the cytosol. Hydrolysis of Glycyl-L-asparagine (EC 3.4.11.23), encoded by SPH_RS05700 or SPH_RS01470. MetaNetX MNXR63971.
- Glycyl-L-aspartate + H2O <-> L-aspartate + Glycine in the cytosol. Hydrolysis of Glycyl-L-aspartate (EC 3.4.11.23), encoded by SPH_RS05700 or SPH_RS01470. MetaNetX MNXR63975.
- Glycyl-L-glutamine + H2O <-> L-glutamine + Glycine in the cytosol. Hydrolysis of Glycyl-L-glutamine (EC 3.4.11.23), encoded by SPH_RS05700 or SPH_RS01470. MetaNetX MNXR63972.
- Glycyl-L-glutamate + H2O <-> L-glutamate + Glycine in the cytosol. Hydrolysis of Glycyl-L-glutamate (EC 3.4.11.23), encoded by SPH_RS05700 or SPH_RS01470. MetaNetX MNXR63973.
- Glycylleucine + H2O <-> Glycine + L-leucine in the cytosol. Hydrolysis of Glycylleucine (EC 3.4.11.2), encoded by SPH_RS05700 or SPH_RS01470. MetaNetX MNXR100349.
- Glycylphenylalanine + H2O <-> Glycine + L-phenylalanine in the cytosol. Hydrolysis of Glycylphenylalanine (EC 3.4.11.2), encoded by SPH_RS05700 or SPH_RS01470. MetaNetX MNXR100357.
- Glycylproline + H2O <-> Glycine + L-proline in the cytosol. Hydrolysis of Prolylglycine (EC 3.4.13.18), encoded by SPH_RS05700 or SPH_RS01470. MetaNetX MNXR100360.
- Glycyl-L-tyrosine + H2O <-> Glycine + L-tyrosine in the cytosol. Hydrolysis of Glycyl-L-tyrosine (EC 3.4.11.23), encoded by SPH_RS05700 or SPH_RS01470. MetaNetX MNXR29607.
- Gly-Cys + H2O -> L-cysteine + Glycine in the cytosol. Gly-Cys aminopeptidase, encoded by SPH_RS05700 or SPH_RS01470. MetaNetX MNXR29604.

Genes: SPH_RS05700, SPH_RS01470

Subsystem: Peptide metabolism